One subsystem of iECBD_1354 (pascalaldo/bigg_models_data), a genome-scale metabolic model of an organism or community that the file does not name: 20 reactions and 15 genes.

1. Octadecenoate transport via proton symport
   H+ [periplasm] + octadecenoate (n-C18:1) [periplasm] → H+ [cytosol] + octadecenoate (n-C18:1) [cytosol]
   Genes: ECBD_1311

2. betaine (glycine betaine) transport in/out via proton symport
   H+ [periplasm] + Glycine betaine [periplasm] ⇌ H+ [cytosol] + Glycine betaine [cytosol]
   Genes: ECBD_3920

3. Hexadecanoate transport via proton symport
   H+ [periplasm] + Hexadecanoate (n-C16:0) [periplasm] → Hexadecanoate (n-C16:0) [cytosol] + H+ [cytosol]
   Genes: ECBD_1316

4. 1-deoxy-d-xyluose transport
   1-deoxy-D-xylulose [extracellular space] ⇌ 1-deoxy-D-xylulose [periplasm]
   Genes: ECBD_3378 or ECBD_2247 or ompC

5. Chitobiose transport via PTS
   Phosphoenolpyruvate [cytosol] + Chitobiose [periplasm] → chitobiose-6-phosphate [cytosol] + Pyruvate [cytosol]
   Genes: ECBD_1909 and ECBD_1907 and ECBD_1908 and ECBD_1266 and ECBD_1265 Closed in the default model.

6. Nicotinamide riboside transport
   N-Ribosylnicotinamide [periplasm] → N-Ribosylnicotinamide [cytosol]
   Genes: ECBD_2916

7. Octadecanoate transport via proton symport
   H+ [periplasm] + octadecanoate (n-C18:0) [periplasm] → octadecanoate (n-C18:0) [cytosol] + H+ [cytosol]
   Genes: ECBD_1311

8. L-gulonate transport
   L-gulonate [extracellular space] ⇌ L-gulonate [periplasm]
   Genes: ECBD_3378 or ECBD_2247 or ompC

9. Tetradecanoate transport via proton symport
   H+ [periplasm] + tetradecanoate (n-C14:0) [periplasm] → tetradecanoate (n-C14:0) [cytosol] + H+ [cytosol]
   Genes: ECBD_1309

10. Dodecanoate transport via proton symport
   Dodecanoate (n-C12:0) [periplasm] + H+ [periplasm] → Dodecanoate (n-C12:0) [cytosol] + H+ [cytosol]
   Genes: ECBD_1309

11. myo-inositol transport
   myo-Inositol [periplasm] + H+ [periplasm] → myo-Inositol [cytosol] + H+ [cytosol]

12. inositol transport in via proton symport
   H+ [extracellular space] + myo-Inositol [extracellular space] ⇌ myo-Inositol [cytosol] + H+ [cytosol]

13. tricarballylate transport into periplasm
   tricarballylate [extracellular space] → tricarballylate [periplasm]

14. L-leucine transport in via sodium symport
   Sodium [periplasm] + L-Leucine [periplasm] ⇌ Sodium [cytosol] + L-Leucine [cytosol]
   Genes: ECBD_3260

15. 4-hydroxy-L-threonine transport
   4-Hydroxy-L-threonine [extracellular space] ⇌ 4-Hydroxy-L-threonine [periplasm]
   Genes: ECBD_3378 or ECBD_2247 or ompC

16. S-methylmethionine permease (periplasm)
   S-Methyl-L-methionine [periplasm] + H+ [periplasm] → S-Methyl-L-methionine [cytosol] + H+ [cytosol]

17. Xanthosine transport via proton symport (periplasm)
   H+ [periplasm] + Xanthosine [periplasm] ⇌ Xanthosine [cytosol] + H+ [cytosol]

18. uridine transport in via proton symport; reversible (periplasm)
   Uridine [periplasm] + H+ [periplasm] ⇌ Uridine [cytosol] + H+ [cytosol]

19. Indole transport via proton symport; irreversible (periplasm)
   Indole [cytosol] + H+ [cytosol] → H+ [periplasm] + Indole [periplasm]
   Genes: ECBD_3193

20. cytidine transport in via proton symport; reversible (periplasm)
   H+ [periplasm] + Cytidine [periplasm] ⇌ Cytidine [cytosol] + H+ [cytosol]

Genes: ECBD_1311, ECBD_3920, ECBD_1316, ECBD_3378, ECBD_2247, ompC, ECBD_1909, ECBD_1907, ECBD_1908, ECBD_1266, ECBD_1265, ECBD_2916, ECBD_1309, ECBD_3260, ECBD_3193

Subsystem: Transport